Cholesterol metabolism in Escherichia coli DEC11B
Subsystem of AGORA2 Escherichia coli DEC11B, a genome-scale metabolic model of Escherichia coli DEC11B, version 2.01. It holds 5 reactions and 6 genes.

reaction | equation | compartment | EC | gene rule | PMID
Dimethylallyltranstransferase | Dimethylallyl diphosphate + Isopentenyl diphosphate => Geranyl diphosphate + Diphosphate | cytosol | 2.5.1.1 | (WP_001047340.1 or BD59_RS06905) and (WP_000347235.1 or BD59_RS22670) and unknown genes | -
Geranyltranstransferase | Geranyl diphosphate + Isopentenyl diphosphate => Farnesyl diphosphate + Diphosphate | cytosol | 2.5.1.10 | ((WP_000347235.1 or BD59_RS22670) and (WP_001047340.1 or BD59_RS06905) and unknown genes or (BD59_RS22670 or WP_000347235.1) | -
Farnesyltranstransferase | Farnesyl diphosphate + Isopentenyl diphosphate => 2-trans,6-trans,10-trans-geranylgeranyl diphosphate(3-) + Diphosphate | cytosol | 2.5.1.29 | WP_001047340.1 or BD59_RS06905 | -
Farnesyltranstransferase (Trans, Trans, Cis-Geranylgeranyl Diphosphate-Generating) | Farnesyl diphosphate + Isopentenyl diphosphate => Diphosphate + trans,trans,cis-Geranylgeranyl diphosphate | cytosol | 2.5.1.- | BD59_RS23780 | -
Squalene epoxidase (nad[c]) | proton + Nicotinamide adenine dinucleotide - reduced + O2 + squalene => (S)-2,3-epoxysqualene + Water + Nicotinamide adenine dinucleotide | cytosol | - | WP_000649829.1 | -

Genes: WP_001047340.1, BD59_RS06905, WP_000347235.1, BD59_RS22670, BD59_RS23780, WP_000649829.1